Path2Models BMID000000141101: Penicillin and cephalosporin biosynthesis
Organism: Streptococcus pyogenes serotype M6 (strain ATCC BAA-946 / MGAS10394)
1 reaction and 1 gene.
The model assigns no subsystems; reactions are grouped by the KEGG pathway of their KEGG reaction, so a group may be only a fragment of its pathway. Arrows are two-way because the pipeline did not curate directions.

reaction | equation | compartment | EC | gene rule | PMID
MNXR60099_i: Penicillin hydrolase | H2O + penicillin <-> penicilloic acid | intracellular | 3.5.2.6 | M6_Spy0010 | -